One subsystem of Rectum.out.p_ctg.gfa.seq.fa.len.circular.fa.047 (ParkinsonLab/ChickenGIT_modeling), a genome-scale metabolic model of an organism or community that the file does not name: 17 reactions and 1 gene.

1. Ethanol:NAD+ oxidoreductase, EC 1.1.1.1
   NAD + Ethanol ⇌ H+ + NADH + Acetaldehyde  (cytosol)
   Genes: Rectum_out_p_ctg_gfa_seq_fa_len_circular_1580311_1581453

2. Glycerol:NAD+ oxidoreductase, EC 1.1.1.1
   NAD + Glycerol ⇌ H+ + NADH + D-Glyceraldehyde  (cytosol)
   Genes: Rectum_out_p_ctg_gfa_seq_fa_len_circular_1580311_1581453

3. Retinol:NAD+ oxidoreductase, EC 1.1.1.1
   NAD + Retinol ⇌ H+ + NADH + Retinal  (cytosol)
   Genes: Rectum_out_p_ctg_gfa_seq_fa_len_circular_1580311_1581453

4. Propane-1,3-diol:NAD+ 1-oxidoreductase, EC 1.1.1.1
   H+ + NADH + Propanal ⇌ NAD + Optal  (cytosol)
   Genes: Rectum_out_p_ctg_gfa_seq_fa_len_circular_1580311_1581453

5. Phenylethylalcohol:NAD+ oxidoreductase, EC 1.1.1.1
   NAD + 2-phenylethanol ⇌ H+ + NADH + alpha-Tolualdehyde  (cytosol)
   Genes: Rectum_out_p_ctg_gfa_seq_fa_len_circular_1580311_1581453

6. 4-Hydroxyphenylethanol:NAD+ oxidoreductase, EC 1.1.1.1
   NAD + Tyrosol ⇌ H+ + NADH + 4-Hydroxyphenylacetaldehyde  (cytosol)
   Genes: Rectum_out_p_ctg_gfa_seq_fa_len_circular_1580311_1581453

7. rxn03282, EC 1.1.1.1
   NAD + 5beta-Cholestane-3alpha,7alpha,26-triol ⇌ H+ + NADH + 3alpha,7alpha-Dihydroxy-5beta-cholestan-26-al  (cytosol)
   Genes: Rectum_out_p_ctg_gfa_seq_fa_len_circular_1580311_1581453

8. 3,4-Dihydroxyphenylethyleneglycol:NAD+ oxidoreductase, EC 1.1.1.1
   NAD + 3,4-Dihydroxyphenylethyleneglycol ⇌ H+ + NADH + 3,4-Dihydroxymandelaldehyde  (cytosol)
   Genes: Rectum_out_p_ctg_gfa_seq_fa_len_circular_1580311_1581453

9. 3-Methylbutanol:NAD(P) oxidoreductase, EC 1.1.1.1
   NAD + Isoamyl alcohol ⇌ H+ + NADH + 3-Methylbutanal  (cytosol)
   Genes: Rectum_out_p_ctg_gfa_seq_fa_len_circular_1580311_1581453

10. 1-hydroxymethylnaphthalene:NAD+ oxidoreductase, EC 1.1.1.1
   NAD + 1-Naphthalenemethanol ⇌ H+ + NADH + 1-Naphthaldehyde  (cytosol)
   Genes: Rectum_out_p_ctg_gfa_seq_fa_len_circular_1580311_1581453

11. (2-naphthyl)methanol:NAD+ oxidoreductase, EC 1.1.1.1
   NAD + (2-Naphthyl)methanol ⇌ H+ + NADH + 2-Naphthaldehyde  (cytosol)
   Genes: Rectum_out_p_ctg_gfa_seq_fa_len_circular_1580311_1581453

12. Trichloroethanol:NAD+ oxidoreductase, EC 1.1.1.1
   H+ + NADH + Chloral hydrate → H2O + NAD + Trichloroethanol  (cytosol)
   Genes: Rectum_out_p_ctg_gfa_seq_fa_len_circular_1580311_1581453

13. alcophosphamide:NAD+ oxidoreductase, EC 1.1.1.1
   H+ + NADH + Aldophosphamide ⇌ NAD + Alcophosphamide  (cytosol)
   Genes: Rectum_out_p_ctg_gfa_seq_fa_len_circular_1580311_1581453

14. 2-phenyl-1,3-propanediol monocarbamate:NAD+ oxidoreductase, EC 1.1.1.1
   NAD + 2-Phenyl-1,3-propanediol monocarbamate ⇌ H+ + NADH + 3-Carbamoyl-2-phenylpropionaldehyde  (cytosol)
   Genes: Rectum_out_p_ctg_gfa_seq_fa_len_circular_1580311_1581453

15. 4-hydroxy-5-phenyltetrahydro-1,3-oxazin-2-one:NAD+ oxidoreductase, EC 1.1.1.1
   NAD + 4-Hydroxy-5-phenyltetrahydro-1,3-oxazin-2-one ⇌ H+ + NADH + 5-Phenyl-1,3-oxazinane-2,4-dione  (cytosol)
   Genes: Rectum_out_p_ctg_gfa_seq_fa_len_circular_1580311_1581453

16. trans-3-Chloro-2-propene-1-ol:NAD+ oxidoreductase, EC 1.1.1.1
   NAD + trans-3-Chloro-2-propene-1-ol ⇌ H+ + NADH + 3-Chloroallyl aldehyde  (cytosol)
   Genes: Rectum_out_p_ctg_gfa_seq_fa_len_circular_1580311_1581453

17. cis-3-Chloro-2-propene-1-ol:NAD+ oxidoreductase, EC 1.1.1.1
   NAD + cis-3-Chloro-2-propene-1-ol ⇌ H+ + NADH + cis-3-Chloroallyl aldehyde  (cytosol)
   Genes: Rectum_out_p_ctg_gfa_seq_fa_len_circular_1580311_1581453

Subsystem: pyruvate fermentation to isobutanol (engineered)